One subsystem of Lactobacillus crispatus strain UMNLC21 (Tjmoutinho/Lactobacillus), a genome-scale metabolic model of Lactobacillus crispatus: 6 reactions and 4 genes.
The model file names no subsystems; reactions are grouped by the subsystem or pathway that their identifiers have in BiGG, VMH, KEGG or MetaCyc, so a group may be only a fragment of its pathway.

1. D-erythrose 4-phosphate:NAD+ oxidoreductase, EC 1.2.1.72
   H2O + NAD + D-Erythrose4-phosphate -> NADH + 2 H+ + 4-Phosphoerythronate  (cytosol)
   Genes: 47770__SBML_DOTUSBML_DOT__peg_._958

2. ATP:pyridoxal 5'-phosphotransferase, EC 2.7.1.35
   ATP + Pyridoxal <-> ADP + Pyridoxal phosphate + H+  (cytosol)
   Genes: 47770__SBML_DOTUSBML_DOT__peg_._695 or 47770__SBML_DOTUSBML_DOT__peg_._33

3. O-Phospho-4-hydroxy-L-threonine phospho-lyase (adding water), EC 4.2.3.1
   H2O + 4-(Phosphonooxy)-threonine -> Phosphate + 4-Hydroxy-L-threonine  (cytosol)
   Genes: 47770__SBML_DOTUSBML_DOT__peg_._35

4. ATP:pyridoxine 5'-phosphotransferase, EC 2.7.1.-, 2.7.1.35
   ATP + Pyridoxol <-> ADP + H+ + Pyridoxine phosphate  (cytosol)
   Genes: 47770__SBML_DOTUSBML_DOT__peg_._695 or 47770__SBML_DOTUSBML_DOT__peg_._33

5. ATP:pyridoxal 5'-phosphotransferase, EC 2.7.1.35
   ATP + PM <-> ADP + H+ + Pyridoxamine phosphate  (cytosol)
   Genes: 47770__SBML_DOTUSBML_DOT__peg_._695 or 47770__SBML_DOTUSBML_DOT__peg_._33

6. Pyridoxal 5-phosphate synthase
   L-Glutamine + Glyceraldehyde3-phosphate + D-Ribulose5-phosphate -> 3 H2O + Phosphate + Pyridoxal phosphate + L-Glutamate + H+  (cytosol)

Genes: 47770__SBML_DOTUSBML_DOT__peg_._958, 47770__SBML_DOTUSBML_DOT__peg_._695, 47770__SBML_DOTUSBML_DOT__peg_._33, 47770__SBML_DOTUSBML_DOT__peg_._35

Subsystem: Vitamin B6 metabolism